AGORA2 Enterococcus faecalis EnGen0253: Cholesterol metabolism
Organism: Enterococcus faecalis EnGen0253
4 reactions and 5 genes.

reaction | equation | compartment | EC | gene rule | PMID
DMATT: Dimethylallyltranstransferase | Dimethylallyl diphosphate + Isopentenyl diphosphate => Geranyl diphosphate + Diphosphate | cytosol | 2.5.1.1 | unknown genes and U9C_RS08735 | -
GRTT: Geranyltranstransferase | Geranyl diphosphate + Isopentenyl diphosphate => Farnesyl diphosphate + Diphosphate | cytosol | 2.5.1.10 | unknown genes and U9C_RS08735) or U9C_RS08735 | -
FRTT: Farnesyltranstransferase | Farnesyl diphosphate + Isopentenyl diphosphate => 2-trans,6-trans,10-trans-geranylgeranyl diphosphate(3-) + Diphosphate | cytosol | 2.5.1.29 | (U9C_RS19675 or U9C_RS14205) or U9C_RS19670 | -
FT: Farnesyltranstransferase (Trans, Trans, Cis-Geranylgeranyl Diphosphate-Generating) | Farnesyl diphosphate + Isopentenyl diphosphate => Diphosphate + trans,trans,cis-Geranylgeranyl diphosphate | cytosol | 2.5.1.- | U9C_RS15620 | -

Genes: U9C_RS08735, U9C_RS19675, U9C_RS14205, U9C_RS19670, U9C_RS15620